bin88.mdl (vicru93/Community-scale-metabolic-modelling-in-AD): Exchange and demand reactions
Organism: an organism or community that the file does not name
71 reactions.

Boundary reactions, extracellular space, both ways: Phosphate; Mn2+; D-Lactate; Heme; GLCN; H+; Cu2+; D-Mannose; BIOT; O2; NADP; Oxalate; S-Adenosyl-L-methionine; Fe2+; Folate; Acetate; Sulfite; Sulfate; D-Mannitol; GSH; 4-Hydroxybutanoate; Sucrose; Maltose; N-Acetyl-D-glucosamine; TRHL; D-Ribose; Chorismate; H2O; Pyruvate; Tetrathionate; Thiamin; Ursin; n-Butanol; CoA; Methanol; Formate; L-Tyrosine; Acetaldehyde; Zn2+; Fe-enterochlin; 4-Hydroxybenzoate; Co2+; CO2; GLUM; PPi; (R)-1,2-Propanediol; H2S2O3; Na+; Citrate; K+; Hg2+; Pb; H2; NH3; Riboflavin; Cl-; Succinate; Salicin; D-Glucose; D-Fructose; Cd2+; fe3; Ca2+; GMP; Dulcose; L-Tryptophan; Enterobactin; H2S; Mg.

Boundary reactions, cytosol, leaves the system: glycogen(n-1); Biomass.